# Cardiolipin Biosynthesis CL(16:1(9Z)/18:1(9Z)/14:0/20:4(5Z,8Z,11Z,14Z)) (SMP0210017)

Organism: Homo sapiens
Category: Metabolic

## Description
Cardiolipin (CL) is an important component of the inner mitochondrial membrane where it constitutes about 20% of the total lipid composition. It is essential for the optimal function of numerous enzymes that are involved in mitochondrial energy metabolism (Wikipedia). Cardiolipin biosynthesis occurs mainly in the mitochondria, but there also exists an alternative synthesis route for CDP-diacylglycerol that takes place in the endoplasmic reticulum. This second route may supplement this pathway. All membrane-localized enzymes are coloured dark green in the image. First, dihydroxyacetone phosphate (or glycerone phosphate) from glycolysis is used by the cytosolic enzyme glycerol-3-phosphate dehydrogenase [NAD(+)] to synthesize sn-glycerol 3-phosphate. Second, the mitochondrial outer membrane enzyme glycerol-3-phosphate acyltransferase esterifies an acyl-group to the sn-1 position of sn-glycerol 3-phosphate to form 1-acyl-sn-glycerol 3-phosphate (lysophosphatidic acid or LPA). Third, the enzyme 1-acyl-sn-glycerol-3-phosphate acyltransferase converts LPA into phosphatidic acid (PA or 1,2-diacyl-sn-glycerol 3-phosphate) by esterifying an acyl-group to the sn-2 position of the glycerol backbone. PA is then transferred to the inner mitochondrial membrane to continue cardiolipin synthesis. Fourth, magnesium-dependent phosphatidate cytidylyltransferase catalyzes the conversion of PA into CDP-diacylglycerol. Fifth, CDP-diacylglycerol--glycerol-3-phosphate 3-phosphatidyltransferase synthesizes phosphatidylglycerophosphate (PGP). Sixth, phosphatidylglycerophosphatase and protein-tyrosine phosphatase dephosphorylates PGP to form phosphatidylglycerol (PG). Last, cardiolipin synthase catalyzes the synthesis of cardiolipin by transferring a phosphatidyl group from a second CDP-diacylglycerol to PG. It requires a divalent metal cation cofactor.

## References
PMID 16678169, PMID 21173190, PMID 22409430, PMID 16460752, PMID 24549054, PMID 7772607, PMID 14702039, PMID 17974005